Exchange and demand reactions in Halobacteroides halobius DSM 5150
Subsystem of KBase model GCF_000328625.1, a genome-scale metabolic model of Halobacteroides halobius DSM 5150. It holds 102 reactions.

Boundary reactions, extracellular space, leaves the system: Gly-Gln; ARSENOBETAINE; Amylotriose; BET; Gly-Cys; D-Mannitol; L-methionine R-oxide; Deoxyguanosine; Gly-Met; Thymidine; Maltohexaose; Inosine; gly-asp-L; Vitamin B12; N-Acetyl-D-glucosamine; CELB; Butyro-betaine; Fumarate; Deoxycytidine; Gly-Phe; Thyminose; Glycerol-3-phosphate; D-Methionine; Sorbitol; Hg2+; Sucrose; Maltose; Ala-His; Adenosine; Uracil; Ursin; Uridine; Cys-Gly; L-Glutamine; Ala-Gln; L-Valine; Cd2+; BIOT; LACT; Ala-Leu; L-alanylglycine; Cbl; L-Methionine S-oxide; L-Glutamate; GLUM; L-Arabinose; Pb; L-Methionine; CO2; Succinate; Vitamin B12r; Gly-Tyr; ala-L-asp-L; Gly-Leu; ala-L-glu-L; Ferrichrome; gly-glu-L; Cytidine; Deoxyadenosine; met-L-ala-L; Deoxyinosine; L-Tryptophan; L-Leucine; 4-Hydroxy-benzylalcohol; D-Ribose; gly-pro-L; Glycerol; TRHL; L-Proline; 2-keto-3-deoxygluconate; Deoxyuridine; Salicin; L-Isoleucine; Dulcose; D-Mannose; XAN; HYXN; Formate; ala-L-Thr-L; crotonobetaine; gly-asn-L; D-Fructose.
Boundary reactions, extracellular space, both ways: Fe2+; Ca2+; O2; H+; Sulfate; Mn2+; Cl-; fe3; K+; Co2+; Phosphate; Cu2+; Zn2+; Mg; D-Glucose; NH3; Na+; H2O.
Boundary reactions, cytosol, leaves the system: Biomass; glycogen(n-1).